AGORA2 Enterococcus faecium UAA714: Phenylalanine metabolism
Organism: Enterococcus faecium UAA714
11 reactions and 13 genes.

1. 3-deoxy-D-arabino-heptulosonate 7-phosphate synthetase (DDPA), EC 4.1.2.15
   D-Erythrose 4-phosphate + H2O + Phosphoenolpyruvate -> 2-Dehydro-3-deoxy-D-arabino-heptonate 7-phosphate + phosphate  (cytosol)
   Genes: unknown genes and SIW_RS09210

2. 3-dehydroquinate synthase (DHQS), EC 4.2.3.4
   2-Dehydro-3-deoxy-D-arabino-heptonate 7-phosphate -> 3-Dehydroquinate + phosphate  (cytosol)
   Genes: SIW_RS09215

3. 3-dehydroquinate dehydratase, irreversible (DHQTi), EC 4.2.1.10
   3-Dehydroquinate -> 3-Dehydroshikimate + H2O  (cytosol)
   Genes: SIW_RS08565

4. shikimate dehydrogenase (SHK3Dr), EC 1.1.1.25
   3-Dehydroshikimate + H+ + NADPH <-> NADP+ + Shikimate  (cytosol)
   Genes: SIW_RS06495

5. shikimate kinase (SHKK), EC 2.7.1.71
   ATP + Shikimate -> ADP + H+ + Shikimate 5-phosphate  (cytosol)
   Genes: 1157453.3.1991_1.peg

6. 3-phosphoshikimate 1-carboxyvinyltransferase (PSCVT), EC 2.5.1.19
   Phosphoenolpyruvate + Shikimate 5-phosphate <-> 5-O-(1-Carboxyvinyl)-3-phosphoshikimate + phosphate  (cytosol)
   Genes: 1157453.3.1990_6.peg

7. chorismate synthase (CHORS), EC 4.2.3.5
   5-O-(1-Carboxyvinyl)-3-phosphoshikimate -> chorismate + phosphate  (cytosol)
   Genes: 1157453.3.1988_9.peg

8. chorismate mutase (CHORM), EC 5.4.99.5
   chorismate -> Prephenate  (cytosol)
   Genes: 1157453.3.168_10.peg

9. L-arogenate:2-oxoglutarate aminotransferase (LARGNAT), EC 2.6.1.57
   L-Arogenate + Oxaloacetate <-> L-aspartate + Prephenate  (cytosol)
   Genes: 1157453.3.2116_21.peg or 1157453.3.345_21.peg or 1157453.3.525_21.peg or 1157453.3.671_21.peg

10. prephenate dehydratase (PPNDH), EC 4.2.1.51
   H+ + Prephenate -> CO2 + H2O + keto-phenylpyruvate  (cytosol)
   Genes: 1157453.3.1992_13.peg

11. Phenylalanine Transaminase (PHETA1), EC 2.6.1.1, 2.6.1.42, 2.6.1.5, 2.6.1.57, 2.6.1.58, 2.6.1.9
   2-Oxoglutarate + L-phenylalanine <-> L-glutamate + keto-phenylpyruvate  (cytosol)
   Genes: 1157453.3.2116_21.peg or 1157453.3.345_21.peg or 1157453.3.525_21.peg or 1157453.3.671_21.peg